One subsystem of SRR9206302.asm1 (Gibbons-Lab/2021_microbiome_course_data), a genome-scale metabolic model of an organism or community that the file does not name: 5 reactions and 2 genes.
The model file names no subsystems; reactions are grouped by the subsystem or pathway that their identifiers have in BiGG, VMH, KEGG or MetaCyc, so a group may be only a fragment of its pathway.

1. Dihydropyrimidinase (dihydrothymine), EC 3.5.2.2
   5,6-Dihydrothymine + H2O -> 3-Ureidoisobutyrate + H+  (cytosol)
   Genes: k141_1_37
   Rhea 37335, 37336; MetaNetX MNXR97433

2. Beta-ureidopropionase (D-3-amino-isobutanoate forming)
   3-Ureidoisobutyrate + H2O + 2 H+ -> D-3-Amino-isobutanoate + CO2 + Ammonium  (cytosol)
   MetaNetX MNXR96346

3. Dihydrouracil dehydrogenase (NADP), EC 1.3.1.2
   5,6-dihydrouracil + NADP+ <-> H+ + NADPH + Uracil  (cytosol)
   Genes: k141_1_41
   Rhea 18093, 18094; KEGG R00978; MetaNetX MNXR97814

4. Dihydrothymin dehydrogenase (NADP), EC 1.3.1.2
   5,6-Dihydrothymine + NADP+ <-> H+ + NADPH + Thymine  (cytosol)
   Genes: k141_1_41
   MetaNetX MNXR97815

5. B-ureidopropionase, EC 3.5.1.6
   N-Carbamoyl-beta-alanine + H2O + 2 H+ -> Beta-Alanine + CO2 + Ammonium  (cytosol)
   Rhea 11184, 11185; KEGG R00905; MetaNetX MNXR96347

Subsystem: Pyrimidine catabolism